Degradation of aromatic compounds - Acidiferrobacter sp. SPIII_3
KEGG pathway acii01220
Organism: Acidiferrobacter sp. SPIII_3 (Prokaryotes > Bacteria > other Gammaproteobacteria > Acidiferrobacter)
Projected from a reference pathway through KEGG orthologs, so not all of it need apply to this organism.
Class: Pathway map

Reactions
  2-Carboxy-2,5-dihydro-5-oxofuran-2-acetate => 2-Oxo-2,3-dihydrofuran-5-acetate. 2-Carboxy-2,5-dihydro-5-oxofuran-2-acetate <=> 2-Oxo-2,3-dihydrofuran-5-acetate + CO2 (R03470, EC 4.1.1.44). Catalysed by 4-carboxymuconolactone decarboxylase: C4901_08590.
  epsilon-Caprolactone => 6-Hydroxyhexanoic acid. epsilon-Caprolactone + H2O <=> 6-Hydroxyhexanoic acid (R03751, EC 3.1.1.17). Catalysed by gluconolactonase: C4901_05445.
  1-Hydroxymethylnaphthalene => 1-Naphthaldehyde. 1-Hydroxymethylnaphthalene + NAD+ <=> 1-Naphthaldehyde + NADH + H+ (R06917, EC 1.1.1.1). Catalysed by S-(hydroxymethyl)glutathione dehydrogenase / alcohol dehydrogenase: C4901_12330.
  (2-Naphthyl)methanol => 2-Naphthaldehyde. (2-Naphthyl)methanol + NAD+ <=> 2-Naphthaldehyde + NADH + H+ (R06927, EC 1.1.1.1). Catalysed by S-(hydroxymethyl)glutathione dehydrogenase / alcohol dehydrogenase: C4901_12330.
